AGORA2 Escherichia coli KTE173: Methionine and cysteine metabolism
Organism: Escherichia coli KTE173
30 reactions and 42 genes.

reaction | equation | compartment | EC | gene rule | PMID
HSST: homoserine O-succinyltransferase | L-homoserine + Succinyl-CoA → Coenzyme A + O-Succinyl-L-homoserine | cytosol | 2.3.1.46 | 1181724.3.4.peg | -
SHSL1r: O-succinylhomoserine lyase reversible | L-cysteine + O-Succinyl-L-homoserine ⇌ L-cystathionine + proton + Succinate | cytosol | 4.2.99.9 | WP_000197203.1 or A133_RS00345 | -
CYSTL: cystathionine b-lyase | L-cystathionine + Water → L-homocysteine + Ammonium + Pyruvate | cytosol | 4.4.1.8 | 1181724.3.4073_18.peg | -
AHC: Adenosylhomocysteinase | S-Adenosyl-L-homocysteine + Water ⇌ Adenosine + L-homocysteine | cytosol | 3.3.1.1 | WP_001351729.1 or A133_RS00925 | -
CYSTS: Cystathionine Beta-Synthase | L-homocysteine + L-serine → L-cystathionine + Water | cytosol | 4.2.1.22 | 1181724.3.3078_5.peg or 1181724.3.3084_5.peg | -
METS: Methionine Synthase | 5-Methyltetrahydrofolate + L-homocysteine → proton + L-methionine + 5,6,7,8-Tetrahydrofolate | cytosol | 2.1.1.13 | 1181724.3.9.peg | -
METAT: Methionine Adenosyltransferase | ATP + Water + L-methionine → S-Adenosyl-L-methionine + hydrogenphosphate + Diphosphate | cytosol | 2.5.1.6 | A133_RS07185 | -
5MTHCYST: Methyltransferase | 5 Methyltetrahydropteroyltri L glutamate + S-Adenosyl-L-homocysteine + proton ⇌ S-Adenosyl-L-methionine + Tetrahydropteroyltri L glutamate | cytosol | 2.1.1.- | A133_RS00985 or WP_000153956.1 | -
AMETCMT: S-adenosyl-L-methionine:(S)-coclaurine-N-methyltransferase | S-Adenosyl-L-methionine + (S)-Coclaurine ⇌ S-Adenosyl-L-homocysteine + proton + (S)-N-Methylcoclaurine | cytosol | - | WP_001286537.1 or A133_RS14220 | -
AHCYSNS_r: S-adenosylhomocysteine nucleosidase reversible | S-Adenosyl-L-homocysteine + Water ⇌ Adenine + S-Ribosyl-L-homocysteine | cytosol | 3.2.2.9 | A133_RS20565 and A133_RS20565 | -
RHCCE: S-ribosylhomocysteine cleavage enzyme | S-Ribosyl-L-homocysteine → 4,5-dihydroxy-2,3-pentanedione + L-homocysteine | cytosol | 4.4.1.21 | WP_001130208.1 or A133_RS08515 | -
MTHPTGHM: 5 methyltetrahydropteroyltriglutamate homocysteine S methyltransferase | 5 Methyltetrahydropteroyltri L glutamate + L-homocysteine → L-methionine + Tetrahydropteroyltri L glutamate | cytosol | 2.1.1.14 | 1181724.3.4927_18.peg | -
METGL: methionine g lyase | Water + L-methionine → 2-Oxobutanoate + Methanethiol + Ammonium | cytosol | 4.4.1.11 | A133_RS12480 | -
SHSL4r: O-succinylhomoserine lyase (elimination), reversible | Water + O-Succinyl-L-homoserine ⇌ 2-Oxobutanoate + proton + Ammonium + Succinate | cytosol | 4.2.99.9 | A133_RS00345 or WP_000197203.1 | -
METML: L-methionine methanethiol-lyase | L-methionine ⇌ 2-Aminobut-2-enoate + Methanethiol | cytosol | - | A133_RS12480 | -
METSOXR1r: L-methionine-S-oxide reductase, reversible | L-Methionine Sulfoxide + Reduced thioredoxin ⇌ Water + L-methionine + Oxidized thioredoxin | cytosol | 1.8.4.13, 1.8.4.14 | A133_RS22475 | -
CYSS3r: cysteine synthase (Thiosulfate) | O-Acetyl-L-serine + Reduced thioredoxin + thiosulfate(2-) ⇌ Acetate + L-cysteine + proton + Sulfite + Oxidized thioredoxin | cytosol | 2.5.1.47 | A133_RS09675 | -
CYSDS: Cysteine Desulfhydrase | L-cysteine + Water → Hydrogen sulfide + Ammonium + Pyruvate | cytosol | 4.4.1.1 | A133_RS05110 or WP_000763931.1 | -
CYSS: cysteine synthase | O-Acetyl-L-serine + Hydrogen sulfide → Acetate + L-cysteine + proton | cytosol | 2.5.1.47 | 1181724.3.3078_5.peg or 1181724.3.3084_5.peg | -
CYSTA: Cysteine Transaminase | 2-Oxoglutarate + L-cysteine ⇌ L-glutamate + 3-mercaptopyruvate | cytosol | 2.6.1.1, 2.6.1.3 | WP_000612067.1 | -
UNK3: 2-keto-4-methylthiobutyrate transamination | 2-keto-4-methylthiobutyrate + L-glutamate → 2-Oxoglutarate + L-methionine | cytosol | 2.6.1.5, 2.6.1.57 | A133_RS18480 | -
HMR_6515: 3-Mercaptopyruvate:Cyanide Sulfurtransferase | 3-mercaptopyruvate + Sulfite → Pyruvate + thiosulfate(2-) | cytosol | 2.8.1.2 | WP_000951213.1 or A133_RS17645 | -
SLBSL: 3-sulfolactate bisulfite-lyase | 3-Sulfolactate ⇌ proton + Pyruvate + Sulfite | cytosol | - | WP_001237802.1 or A133_RS13750 | -
MCLOR: 3-Mercaptolactate:NAD+ Oxidoreductase | 3-Mercaptolactate + Nicotinamide adenine dinucleotide ⇌ proton + 3-mercaptopyruvate + Nicotinamide adenine dinucleotide - reduced | cytosol | 1.1.1.27 | A133_RS02090 | -
MCPST: 3-Mercaptopyruvate Sulfurtransferase | hydrogen cyanide + 3-mercaptopyruvate → proton + Pyruvate + thiocyanate | cytosol | 2.8.1.2 | WP_000951213.1 or A133_RS17645 | -
METB1: O-Acetyl-L-homoserine succinate-lyase (adding cysteine) | O-Acetyl-L-homoserine + L-cysteine → Acetate + L-cystathionine + proton | cytosol | 2.5.1.48 | 1181724.3.5061.peg | -
AMTH3A3CPT: S-adenosyl-L-methionine:S-adenosyl-L-methionine 3-amino-3-carboxypropyltransferase | 3 S-Adenosyl-L-methionine ⇌ 3 5-Methylthioadenosine + 4 proton + Nicotianamine | cytosol | - | A133_RS09675 | -
RE3009C | Phosphoadenosine phosphosulfate + Reduced thioredoxin → 2 proton + adenosine 3,5-bismonophosphate(4-) + Sulfite + Oxidized thioredoxin | cytosol | - | (A133_RS08165 and unknown gene) or (WP_000526467.1 or WP_000213028.1 or WP_000534666.1) | -
SERATi: Serine acetyltransferase (EC 2.3.1.30) | Acetyl-CoA + L-serine → O-Acetyl-L-serine + Coenzyme A | cytosol | 2.3.1.30 | 1181724.3.4710_1.peg or 1181724.3.937_4.peg | -
r0060: L-Serine Ammonia-Lyase Ec:4.3.1.17 | L-serine → Ammonium + Pyruvate | cytosol | 4.3.1.17 | WP_000624295.1 or WP_000622122.1 or ((A133_RS12990 or A133_RS04540 or A133_RS07980) and (A133_RS12990 or A133_RS04540 or A133_RS07980)) | -

Genes: A133_RS00985, WP_000153956.1, WP_001351729.1, A133_RS00925, A133_RS20565, WP_001286537.1, A133_RS14220, A133_RS09675, A133_RS05110, WP_000763931.1, 1181724.3.3078_5.peg, 1181724.3.3084_5.peg, WP_000612067.1, 1181724.3.4073_18.peg, WP_000951213.1, A133_RS17645, 1181724.3.4.peg, A133_RS02090, A133_RS07185, 1181724.3.5061.peg, A133_RS12480, 1181724.3.9.peg, A133_RS22475, 1181724.3.4927_18.peg, A133_RS08165, WP_000526467.1, WP_000213028.1, WP_000534666.1, WP_001130208.1, A133_RS08515, 1181724.3.4710_1.peg, 1181724.3.937_4.peg, WP_000197203.1, A133_RS00345, WP_001237802.1, A133_RS13750, A133_RS18480, WP_000624295.1, WP_000622122.1, A133_RS12990, A133_RS04540, A133_RS07980